Organism: Mus musculus
Category: Metabolic

Steps
1. NADH + Dihydroxyacetone phosphate + Hydrogen Ion => NAD + Glycerol 3-phosphate; enzyme: Glycerol-3-phosphate dehydrogenase [NAD(+)], cytoplasmic (Gpd1)
2. Eicosadienoyl-CoA + Glycerol 3-phosphate => Coenzyme A + LPA(20:2(11Z,14Z)/0:0); enzyme: Glycerol-3-phosphate acyltransferase 1, mitochondrial (Gpam)
3. Transport: LPA(20:2(11Z,14Z)/0:0) [Mitochondrial Outer Membrane] => LPA(20:2(11Z,14Z)/0:0) [Endoplasmic Reticulum Membrane]
4. LPA(20:2(11Z,14Z)/0:0) + Erucoyl-CoA => Coenzyme A + PA(20:2(11Z,14Z)/22:1(13Z)); enzyme: 1-acyl-sn-glycerol-3-phosphate acyltransferase beta (Agpat2)
5. Water + PA(20:2(11Z,14Z)/22:1(13Z)) => DG(20:2(11Z,14Z)/22:1(13Z)/0:0) + Phosphate; enzyme: Phosphatidate phosphatase LPIN1 (Lpin1)
6. DG(20:2(11Z,14Z)/22:1(13Z)/0:0) + Adrenoyl-CoA => Coenzyme A + TG(20:2(11Z,14Z)/22:1(13Z)/22:4(7Z,10Z,13Z,16Z)); enzyme: Diacylglycerol O-acyltransferase 1 (Dgat1)

Linked pathways
Glycolysis via Dihydroxyacetone phosphate

Proteins
Diacylglycerol O-acyltransferase 1 (Dgat1, Q9Z2A7); Glycerol-3-phosphate acyltransferase 1, mitochondrial (Gpam, Q61586); Phosphatidate phosphatase LPIN1 (Lpin1, Q91ZP3); 1-acyl-sn-glycerol-3-phosphate acyltransferase beta (Agpat2, Q8K3K7); Glycerol-3-phosphate dehydrogenase [NAD(+)], cytoplasmic (Gpd1, P13707)

Metabolites
Adrenoyl-CoA; Coenzyme A; DG(20:2(11Z,14Z)/22:1(13Z)/0:0); Dihydroxyacetone phosphate; Eicosadienoyl-CoA; Erucoyl-CoA; Glycerol 3-phosphate; Hydrogen Ion; LPA(20:2(11Z,14Z)/0:0); NAD; NADH; PA(20:2(11Z,14Z)/22:1(13Z)); Phosphate; TG(20:2(11Z,14Z)/22:1(13Z)/22:4(7Z,10Z,13Z,16Z)); Water

Description
A triglyceride (TG, triacylglycerol, TAG, or triacylglyceride) is an ester derived from glycerol and three fatty acids. Triglycerides are the main constituents of body fat in humans and other animals, as well as vegetable fat. They are also present in the blood to enable the bidirectional transference of adipose fat and blood glucose from the liver, and are a major component of human skin oils (Wikipedia). De novo biosynthesis of triglycerides is also known as the phosphatidic acid pathway, and it is mainly associated with the liver and adipose tissue. All membrane-localized enzymes are coloured dark green in the image. First, dihydroxyacetone phosphate (or glycerone phosphate) from glycolysis is used by the cytosolic enzyme glycerol-3-phosphate dehydrogenase [NAD(+)] to synthesize sn-glycerol 3-phosphate. Second, the mitochondrial outer membrane enzyme glycerol-3-phosphate acyltransferase esterifies an acyl-group to the sn-1 position of sn-glycerol 3-phosphate to form 1-acyl-sn-glycerol 3-phosphate (lysophosphatidic acid or LPA). The next three steps are localized to the endoplasmic reticulum membrane. The enzyme 1-acyl-sn-glycerol-3-phosphate acyltransferase converts LPA into phosphatidic acid (1,2-diacyl-sn-glycerol 3-phosphate) by esterifying an acyl-group to the sn-2 position of the glycerol backbone. Next, magnesium-dependent phosphatidate phosphatase catalyzes the conversion of phosphatidic acid into diacylglycerol. Last, the enzyme diacylglycerol O-acyltransferase synthesizes triacylglycerol from diacylglycerol and a fatty acyl-CoA.

Pathway: De Novo Triacylglycerol Biosynthesis TG(20:2(11Z,14Z)/22:1(13Z)/22:4(7Z,10Z,13Z,16Z)) (SMP0067810, PW068820)